AGORA2 Escherichia coli DEC3F: Unassigned
Organism: Escherichia coli DEC3F
5 reactions and 9 genes.

reaction | equation | compartment | EC | gene rule | PMID
Propanoate:CoA ligase (AMP-forming) irreversible | ATP + proton + Propionate → Propinol adenylate + Diphosphate | cytosol | - | BC72_RS00690 or WP_000078217.1 | -
Propinol Adenylate:Coa Ligase (AMP-Forming) Ec:6.2.1.17 Ec:6.2.1.1 | Propinol adenylate + Coenzyme A ⇌ AMP + proton + Propanoyl-CoA | cytosol | 6.2.1.17 | BC72_RS00690 or WP_000078217.1 | -
ATP:(R)-Glycerate 3-Phosphotransferase Ec:2.7.1.31 | ATP + D-glycerate → 3-Phospho-D-glycerate + ADP + proton | cytosol | 2.7.1.31 | (WP_000706350.1 or WP_001301934.1 or BC72_RS20485) or (BC72_RS13225 or WP_001302086.1 or BC72_RS08640) | -
Isocitrate:NADP+ Oxidoreductase (Decarboxylating) Ec:1.1.1.42 | Isocitrate + Nicotinamide adenine dinucleotide phosphate ⇌ oxalatosuccinate(3-) + proton + Nicotinamide adenine dinucleotide phosphate - reduced | cytosol | 1.1.1.42 | BC72_RS19335 | -
Oxalosuccinate:NADP+ Oxidoreductase (Decarboxylating) Ec:1.1.1.42 | oxalatosuccinate(3-) + proton → 2-Oxoglutarate + Carbon dioxide | cytosol | 1.1.1.42 | BC72_RS19335 | -